Reactions with no subsystem in an organism or community that the file does not name (part 2 of 3)
Subsystem of S87_minglc_871_04-11-2021 (andreas-wagner-uzh/community-assembly-2022), a genome-scale metabolic model of an organism or community that the file does not name. It holds 731 reactions.

222. ijo1366_ECOLI_836_G3PAT161
   Glycerol-3-phosphate + Cis-hexadec-9-enoyl-[acyl-carrier protein] (n-C16:1) → 1-hexadec-9-enoyl-sn-glycerol 3-phosphate + ACP  (cytosol)

223. ijo1366_ECOLI_56_AGPAT161
   1-hexadec-9-enoyl-sn-glycerol 3-phosphate + Cis-hexadec-9-enoyl-[acyl-carrier protein] (n-C16:1) → ACP + 1,2-dihexadec-9-enoyl-sn-glycerol 3-phosphate  (cytosol)

224. ijo1366_ECOLI_645_DASYN161
   CTP + H+ + 1,2-dihexadec-9-enoyl-sn-glycerol 3-phosphate → PPi + CDP-1,2-dihexadec-9-enoylglycerol  (cytosol)

225. ijo1366_ECOLI_598_PSSA161
   L-Serine + CDP-1,2-dihexadec-9-enoylglycerol → CMP + H+ + Phosphatidylserine (dihexadec-9-enoyl, n-C16:1)  (cytosol)

226. ijo1366_ECOLI_929_PSD161
   H+ + Phosphatidylserine (dihexadec-9-enoyl, n-C16:1) → CO2 + Phosphatidylethanolamine (dihexadec-9enoyl, n-C16:1)  (cytosol)

227. ijo1366_ECOLI_936_FA161ACPHi
   H2O + Cis-hexadec-9-enoyl-[acyl-carrier protein] (n-C16:1) → H+ + ACP + Hexadecenoate (n-C16:1)  (cytosol)

228. ijo1366_ECOLI_114_2AGPGAT161
   2-Acyl-sn-glycero-3-phosphoglycerol (n-C16:1) + ATP + Hexadecenoate (n-C16:1) → PPi + AMP + Phosphatidylglycerol (dihexadec-9-enoyl, n-C16:1)  (cytosol)

229. ijo1366_ECOLI_1030_UHGADA
   H2O + u3aga → Acetate + u3hga  (cytosol)

230. 6-Acetyl-D-glucose acetylhydrolase (R00327)
   H2O + acglc-D ⇌ D-Glucose + Acetate  (cytosol)

231. ijo1366_ECOLI_814_XYLI2
   D-Glucose ⇌ fru  (cytosol)

232. ijo1366_ECOLI_205_U23GAAT
   3hmrsACP + u3hga → H+ + ACP + u23ga  (cytosol)

233. ijo1366_ECOLI_1074_LPADSS
   u23ga + lipidX → udp + H+ + lipidAds  (cytosol)

234. ijo1366_ECOLI_537_TDSK
   ATP + lipidAds → ADP + H+ + 2,3,2'3'-Tetrakis(beta-hydroxymyristoyl)-D-glucosaminyl-1,6-beta-D-glucosamine 1,4'-bisphosphate  (cytosol)

235. ijo1366_ECOLI_627_MOAT
   ckdo + 2,3,2'3'-Tetrakis(beta-hydroxymyristoyl)-D-glucosaminyl-1,6-beta-D-glucosamine 1,4'-bisphosphate → CMP + H+ + kdolipid4  (cytosol)

236. ijo1366_ECOLI_626_MOAT2
   kdolipid4 + ckdo → CMP + H+ + kdo2lipid4  (cytosol)

237. ijo1366_ECOLI_1029_USHD
   H2O + u23ga → 2 H+ + ump + lipidX  (cytosol)

238. ijo1366_ECOLI_235_3OAR80
   NADPH + H+ + 3-oxooctanoyl-acp ⇌ NADP + 3hoctACP  (cytosol)

239. ijo1366_ECOLI_210_3HAD80
   3hoctACP → H2O + toct2eACP  (cytosol)

240. ijo1366_ECOLI_916_EAR80y
   NADPH + H+ + toct2eACP → NADP + ocACP  (cytosol)

241. ijo1366_ECOLI_882_3OAS100
   H+ + Malonyl-acyl-carrierprotein- + ocACP → CO2 + ACP + 3-oxodecanoyl-acp  (cytosol)

242. ijo1366_ECOLI_229_3OAR100
   NADPH + H+ + 3-oxodecanoyl-acp ⇌ NADP + (R)-3-Hydroxydecanoyl-[acyl-carrier protein]  (cytosol)

243. ijo1366_ECOLI_198_3HAD100
   (R)-3-Hydroxydecanoyl-[acyl-carrier protein] → H2O + tdec2eACP  (cytosol)

244. ijo1366_ECOLI_1151_T2DECAI
   tdec2eACP ⇌ Cis-dec-3-enoyl-[acyl-carrier protein] (n-C10:1)  (cytosol)

245. ijo1366_ECOLI_590_3OAS121
   H+ + Malonyl-acyl-carrierprotein- + Cis-dec-3-enoyl-[acyl-carrier protein] (n-C10:1) → 3-oxo-cis-dodec-5-enoyl-[acyl-carrier protein] + CO2 + ACP  (cytosol)

246. ijo1366_ECOLI_222_3OAR121
   3-oxo-cis-dodec-5-enoyl-[acyl-carrier protein] + NADPH + H+ → (R)-3-hydroxy-cis-dodec-5-enoyl-[acyl-carrier protein] + NADP  (cytosol)

247. ijo1366_ECOLI_188_3HAD121
   (R)-3-hydroxy-cis-dodec-5-enoyl-[acyl-carrier protein] → H2O + Trans-3-cis-5-dodecenoyl-[acyl-carrier protein]  (cytosol)

248. ijo1366_ECOLI_896_EAR121x
   NADH + H+ + Trans-3-cis-5-dodecenoyl-[acyl-carrier protein] → NAD + Cis-dodec-5-enoyl-[acyl-carrier protein] (n-C12:1)  (cytosol)

249. ijo1366_ECOLI_589_3OAS141
   H+ + Malonyl-acyl-carrierprotein- + Cis-dodec-5-enoyl-[acyl-carrier protein] (n-C12:1) → 3-oxo-cis-myristol-7-eoyl-[acyl-carrier protein] + CO2 + ACP  (cytosol)

250. ijo1366_ECOLI_223_3OAR141
   3-oxo-cis-myristol-7-eoyl-[acyl-carrier protein] + NADPH + H+ → (R)-3-hydroxy-cis-myristol-7-eoyl-[acyl-carrier protein] + NADP  (cytosol)

251. ijo1366_ECOLI_190_3HAD141
   (R)-3-hydroxy-cis-myristol-7-eoyl-[acyl-carrier protein] → H2O + Trans-3-cis-7-myristoleoyl-[acyl-carrier protein]  (cytosol)

252. ijo1366_ECOLI_910_EAR141y
   NADPH + H+ + Trans-3-cis-7-myristoleoyl-[acyl-carrier protein] → NADP + Cis-tetradec-7-enoyl-[acyl-carrier protein] (n-C14:1)  (cytosol)

253. ijo1366_ECOLI_884_3OAS161
   H+ + Malonyl-acyl-carrierprotein- + Cis-tetradec-7-enoyl-[acyl-carrier protein] (n-C14:1) → 3-oxo-cis-palm-9-eoyl-[acyl-carrier protein] + CO2 + ACP  (cytosol)

254. ijo1366_ECOLI_224_3OAR161
   3-oxo-cis-palm-9-eoyl-[acyl-carrier protein] + NADPH + H+ → (R)-3-hydroxy-cis-palm-9-eoyl-[acyl-carrier protein] + NADP  (cytosol)

255. ijo1366_ECOLI_191_3HAD161
   (R)-3-hydroxy-cis-palm-9-eoyl-[acyl-carrier protein] → H2O + Trans-3-cis-9-palmitoleoyl-[acyl-carrier protein]  (cytosol)

256. ijo1366_ECOLI_911_EAR161y
   NADPH + H+ + Trans-3-cis-9-palmitoleoyl-[acyl-carrier protein] → NADP + Cis-hexadec-9-enoyl-[acyl-carrier protein] (n-C16:1)  (cytosol)

257. ijo1366_ECOLI_898_EAR161x
   NADH + H+ + Trans-3-cis-9-palmitoleoyl-[acyl-carrier protein] → NAD + Cis-hexadec-9-enoyl-[acyl-carrier protein] (n-C16:1)  (cytosol)

258. ijo1366_ECOLI_844_G3PAT141
   Glycerol-3-phosphate + Cis-tetradec-7-enoyl-[acyl-carrier protein] (n-C14:1) → 1-tetradec-7-enoyl-sn-glycerol 3-phosphate + ACP  (cytosol)

259. ijo1366_ECOLI_913_EAR100y
   NADPH + H+ + tdec2eACP → NADP + Decanoyl-ACP  (cytosol)

260. ijo1366_ECOLI_667_3OAS120
   H+ + Malonyl-acyl-carrierprotein- + Decanoyl-ACP → CO2 + ACP + 3oddecACP  (cytosol)

261. ijo1366_ECOLI_228_3OAR120
   NADPH + H+ + 3oddecACP ⇌ NADP + 3hddecACP  (cytosol)

262. ijo1366_ECOLI_197_3HAD120
   3hddecACP → H2O + tddec2eACP  (cytosol)

263. ijo1366_ECOLI_912_EAR120y
   NADPH + H+ + tddec2eACP → NADP + ddcaACP  (cytosol)

264. ijo1366_ECOLI_678_FA120ACPHi
   H2O + ddcaACP → H+ + ACP + ddca  (cytosol)

265. ijo1366_ECOLI_102_2AGPGAT120
   2-Acyl-sn-glycero-3-phosphoglycerol (n-C12:0) + ATP + ddca → PPi + AMP + Phosphatidylglycerol (didodecanoyl, n-C12:0)  (cytosol)

266. ijo1366_ECOLI_81_2AGPEAT120
   2-Acyl-sn-glycero-3-phosphoethanolamine (n-C12:0) + ATP + ddca → PPi + AMP + Phosphatidylethanolamine (didodecanoyl, n-C12:0)  (cytosol)

267. ijo1366_ECOLI_677_3OAS140
   H+ + Malonyl-acyl-carrierprotein- + ddcaACP → CO2 + ACP + 3omrsACP  (cytosol)

268. ijo1366_ECOLI_233_3OAR140
   NADPH + H+ + 3omrsACP ⇌ NADP + 3hmrsACP  (cytosol)

269. ijo1366_ECOLI_204_3HAD140
   3hmrsACP → H2O + tmrs2eACP  (cytosol)

270. ijo1366_ECOLI_902_EAR140x
   NADH + H+ + tmrs2eACP → NAD + myrsACP  (cytosol)

271. Acyl-(acyl carrier protein):phosphate acyltransferase (C14:0) (ijo1366_ACPPAT140)
   Phosphate + H+ + myrsACP → ACP + Tetradecanoyl-phosphate (n-C14:0)  (cytosol)

272. ijo1366_ECOLI_881_3OAS160
   H+ + Malonyl-acyl-carrierprotein- + myrsACP → CO2 + ACP + 3opalmACP  (cytosol)

273. ijo1366_ECOLI_238_3OAR160
   NADPH + H+ + 3opalmACP ⇌ NADP + 3hpalmACP  (cytosol)

274. ijo1366_ECOLI_213_3HAD160
   3hpalmACP → H2O + tpalm2eACP  (cytosol)

275. ijo1366_ECOLI_918_EAR160y
   NADPH + H+ + tpalm2eACP → NADP + palmACP  (cytosol)

276. ijo1366_ECOLI_842_G3PAT160
   Glycerol-3-phosphate + palmACP → 1-hexadecanoyl-sn-glycerol 3-phosphate + ACP  (cytosol)

277. ijo1366_ECOLI_57_AGPAT160
   1-hexadecanoyl-sn-glycerol 3-phosphate + palmACP → ACP + 1,2-dihexadecanoyl-sn-glycerol 3-phosphate  (cytosol)

278. ijo1366_ECOLI_644_DASYN160
   CTP + H+ + 1,2-dihexadecanoyl-sn-glycerol 3-phosphate → PPi + CDP-1,2-dihexadecanoylglycerol  (cytosol)

279. ijo1366_ECOLI_601_PSSA160
   L-Serine + CDP-1,2-dihexadecanoylglycerol → CMP + H+ + Phosphatidylserine (dihexadecanoyl, n-C16:0)  (cytosol)

280. ijo1366_ECOLI_928_PSD160
   H+ + Phosphatidylserine (dihexadecanoyl, n-C16:0) → CO2 + Phosphatidylethanolamine (dihexadecanoyl, n-C16:0)  (cytosol)

281. ijo1366_ECOLI_585_3OAS60
   H+ + Malonyl-acyl-carrierprotein- + Butyryl-ACP → CO2 + ACP + 3-Oxohexanoyl-[acp]  (cytosol)

282. ijo1366_ECOLI_232_3OAR60
   NADPH + H+ + 3-Oxohexanoyl-[acp] ⇌ NADP + 3hhexACP  (cytosol)

283. ijo1366_ECOLI_203_3HAD60
   3hhexACP → H2O + thex2eACP  (cytosol)

284. ijo1366_ECOLI_914_EAR60y
   NADPH + H+ + thex2eACP → NADP + Hexanoyl-ACP  (cytosol)

285. ijo1366_ECOLI_301_KAS15
   Acetyl-CoA + H+ + Malonyl-acyl-carrierprotein- → CoA + CO2 + actACP  (cytosol)

286. ijo1366_ECOLI_338_3OAR40
   NADPH + H+ + actACP ⇌ NADP + 3haACP  (cytosol)

287. ijo1366_ECOLI_185_3HAD40
   3haACP → H2O + but2eACP  (cytosol)

288. ijo1366_ECOLI_583_EAR40x
   NADH + H+ + but2eACP → NAD + Butyryl-ACP  (cytosol)

289. 3-Oxo-glutaryl-[ACP] methyl ester synthase (ijo1366_OGMEACPS)
   H+ + Malonyl-acyl-carrierprotein- + Malonyl-CoA methyl ester → CoA + CO2 + 3-Oxo-glutaryl-[acyl-carrier protein] methyl ester  (cytosol)

290. 3-Oxo-glutaryl-[ACP] methyl ester reductase (ijo1366_OGMEACPR)
   NADPH + H+ + 3-Oxo-glutaryl-[acyl-carrier protein] methyl ester → NADP + 3-Hydroxyglutaryl-[acyl-carrier protein] methyl ester  (cytosol)

291. 3-Oxo-glutaryl-[ACP] methyl ester dehydratase (ijo1366_OGMEACPD)
   3-Hydroxyglutaryl-[acyl-carrier protein] methyl ester → H2O + Enoylglutaryl-[acyl-carrier protein] methyl ester  (cytosol)

292. Enoylglutaryl-[ACP] methyl ester reductase (ijo1366_EGMEACPR)
   NADPH + H+ + Enoylglutaryl-[acyl-carrier protein] methyl ester → NADP + Glutaryl-[acyl-carrier protein] methyl ester  (cytosol)

293. 3-Oxo-pimeloyl-[ACP] methyl ester synthase (ijo1366_OPMEACPS)
   H+ + Malonyl-acyl-carrierprotein- + Glutaryl-[acyl-carrier protein] methyl ester → CO2 + ACP + 3-Oxo-pimeloyl-[acyl-carrier protein] methyl ester  (cytosol)

294. 3-Oxo-pimeloyl-[ACP] methyl ester reductase (ijo1366_OPMEACPR)
   NADPH + H+ + 3-Oxo-pimeloyl-[acyl-carrier protein] methyl ester → NADP + 3-Hydroxypimeloyl-[acyl-carrier protein] methyl ester  (cytosol)

295. 3-Oxo-pimeloyl-[ACP] methyl ester dehydratase (ijo1366_OPMEACPD)
   3-Hydroxypimeloyl-[acyl-carrier protein] methyl ester → H2O + Enoylpimeloyl-[acyl-carrier protein] methyl ester  (cytosol)

296. Enoylpimeloyl-[ACP] methyl ester reductase (ijo1366_EPMEACPR)
   NADPH + H+ + Enoylpimeloyl-[acyl-carrier protein] methyl ester → NADP + Pimeloyl-[acyl-carrier protein] methyl ester  (cytosol)

297. Pimeloyl-[ACP] methyl ester esterase (ijo1366_PMEACPE)
   H2O + Pimeloyl-[acyl-carrier protein] methyl ester → meoh + Pimeloyl-[acyl-carrier protein]  (cytosol)

298. ijo1366_ECOLI_880_MACPD
   H+ + Malonyl-acyl-carrierprotein- → CO2 + Acetyl-ACP  (cytosol)

299. ijo1366_ECOLI_281_AMAOTr
   S-Adenosyl-L-methionine + 8aonn ⇌ dann + amob  (cytosol)

300. ijo1366_ECOLI_453_DBTS
   ATP + CO2 + dann → ADP + Phosphate + 3 H+ + dtbt  (cytosol)

301. ECOLI_395_BTS4
   S-Adenosyl-L-methionine + S + dtbt → L-Methionine + H+ + btn + dad-5  (cytosol)

302. ijo1366_ECOLI_526_METAT
   H2O + ATP + L-Methionine → Phosphate + PPi + S-Adenosyl-L-methionine  (cytosol)

303. ijo1366_ECOLI_6_CPPPGO2
   2 S-Adenosyl-L-methionine + cpppg3 → 2 CO2 + 2 L-Methionine + pppg9 + 2 dad-5  (cytosol)

304. ijo1366_ECOLI_2_PPPGO
   1.5 O2 + pppg9 → 3 H2O + ppp9  (cytosol)

305. ijo1366_ECOLI_754_FCLT
   Fe2+ + ppp9 → Heme + 2 H+  (cytosol)

306. ijo1366_ECOLI_663_5DOAN
   H2O + dad-5 → 5'-deoxyribose + Adenine  (cytosol)

307. ijo1366_ECOLI_340_ADPT
   PRPP + Adenine → PPi + AMP  (cytosol)

308. ijo1366_ECOLI_344_PUNP1
   Phosphate + adn ⇌ Adenine + r1p  (cytosol)

309. ijo1366_ECOLI_1122_PYNP2r
   Phosphate + uri ⇌ ura + r1p  (cytosol)

310. ijo1366_ECOLI_722_DURIPP
   Phosphate + Deoxyuridine ⇌ ura + deoxyribose-1-phosphate  (cytosol)

311. 5,6-Dihydrouracil:oxygen oxidoreductase (R00975)
   O2 + 56dura ⇌ H2O2 + ura  (cytosol)

312. ijo1366_ECOLI_1121_TMDPP
   Phosphate + thymd ⇌ thym + deoxyribose-1-phosphate  (cytosol)

313. ijo1366_ECOLI_857_PUNP3
   Phosphate + gsn ⇌ gua + r1p  (cytosol)

314. ijo1366_ECOLI_868_GUAD
   H2O + H+ + gua → xan + NH3  (cytosol)

315. ijo1366_ECOLI_1128_XPPT
   PRPP + xan → PPi + xmp  (cytosol)

316. Malonyl-CoA methyltransferase (ijo1366_MALCOAMT)
   S-Adenosyl-L-methionine + Malonyl-CoA → S-Adenosyl-homocysteine + Malonyl-CoA methyl ester  (cytosol)

317. ijo1366_ECOLI_360_AHCYSNS
   H2O + S-Adenosyl-homocysteine → Adenine + rhcys  (cytosol)

318. ijo1366_ECOLI_1134_RHCCE
   rhcys → Homocysteine + dhptd  (cytosol)

319. ijo1366_ECOLI_274_METS
   Homocysteine + 5mthf → L-Methionine + H+ + Tetrahydrofolate  (cytosol)

320. ijo1366_ECOLI_42_AICART
   10-Formyltetrahydrofolate + aicar ⇌ Tetrahydrofolate + fprica  (cytosol)

321. ijo1366_ECOLI_1146_GHMT2r
   L-Serine + Tetrahydrofolate ⇌ H2O + Glycine + 5-10-Methylenetetrahydrofolate  (cytosol)

322. D-threonine acetaldehyde-lyase (glycine-forming) (R08195)
   D-Threonine ⇌ Glycine + Acetaldehyde  (cytosol)

323. L-Kynurenine:glyoxylote aminotransferase (cyclizing) (R01957)
   glx + L-Kynurenine ⇌ Glycine + 4-(2-Aminophenyl)-2,4-dioxobutanoate  (cytosol)

324. glycine:NAD+ oxidoreductase (deaminating) (R00365)
   H2O + NAD + Glycine ⇌ NADH + NH3 + glx + H+  (cytosol)

325. ijo1366_ECOLI_506_PRAGSr
   ATP + Glycine + 5-Phosphoribosylamine ⇌ ADP + Phosphate + H+ + gar  (cytosol)

326. ijo1366_ECOLI_487_GART
   ATP + for + gar → ADP + Phosphate + H+ + fgam  (cytosol)

327. ijo1366_ECOLI_484_PRFGS
   H2O + ATP + L-Glutamine + fgam → ADP + Phosphate + L-Glutamate + H+ + fpram  (cytosol)

328. ijo1366_ECOLI_377_VALTA
   2-Oxoglutarate + L-Valine ⇌ L-Glutamate + 3mob  (cytosol)

329. ijo1366_ECOLI_471_DHFS
   ATP + L-Glutamate + dhpt → ADP + Phosphate + H+ + dhf  (cytosol)

330. ijo1366_ECOLI_257_LEUTAi
   L-Glutamate + 4mop → 2-Oxoglutarate + L-Leucine  (cytosol)

331. ijo1366_ECOLI_373_PTRCTA
   2-Oxoglutarate + Putrescine → L-Glutamate + 4-Aminobutanal  (cytosol)

332. ijo1366_ECOLI_824_OHPBAT
   L-Glutamate + ohpb ⇌ 2-Oxoglutarate + 4-(Phosphonooxy)-threonine  (cytosol)

333. ijo1366_ECOLI_246_ABTA
   2-Oxoglutarate + 4abut → L-Glutamate + 4-Oxobutanoate  (cytosol)

334. ijo1366_ECOLI_298_ACGS
   Acetyl-CoA + L-Glutamate → CoA + H+ + acglu  (cytosol)

335. ijo1366_ECOLI_374_SDPTA
   2-Oxoglutarate + sl26da ⇌ L-Glutamate + sl2a6o  (cytosol)

336. ijo1366_ECOLI_823_HSTPT
   L-Glutamate + imacp → 2-Oxoglutarate + hisp  (cytosol)

337. ijo1366_ECOLI_368_GLUSy
   NADPH + 2-Oxoglutarate + L-Glutamine + H+ → NADP + 2 L-Glutamate  (cytosol)

338. ijo1366_ECOLI_365_ALATA_L
   2-Oxoglutarate + L-Alanine ⇌ Pyruvate + L-Glutamate  (cytosol)

339. CTP:pyruvate O2-phosphotransferase (R00572)
   Pyruvate + CTP ⇌ Phosphoenolpyruvate + cdp  (cytosol)

340. ijo1366_ECOLI_1118_PSCVT
   Phosphoenolpyruvate + skm5p ⇌ Phosphate + 3psme  (cytosol)

341. ijo1366_ECOLI_244_CHORS
   3psme → Phosphate + chor  (cytosol)

342. PABB (R05552)
   NH3 + chor ⇌ H2O + 4adcho  (cytosol)

343. ijo1366_ECOLI_622_ICHORS
   chor ⇌ ichor  (cytosol)

344. ijo1366_ECOLI_620_ADCS
   L-Glutamine + chor → L-Glutamate + 4adcho  (cytosol)

345. ijo1366_ECOLI_324_ACOTA
   2-Oxoglutarate + acorn ⇌ L-Glutamate + acg5sa  (cytosol)

346. ijo1366_ECOLI_501_GLU5K
   ATP + L-Glutamate → ADP + glu5p  (cytosol)

347. ijo1366_ECOLI_827_G5SD
   NADPH + H+ + glu5p → NADP + Phosphate + glu5sa  (cytosol)

348. ijo1366_ECOLI_828_G5SADs
   glu5sa → H2O + H+ + 1pyr5c  (cytosol)

349. ijo1366_ECOLI_60_P5CR
   NADPH + 2 H+ + 1pyr5c → NADP + L-Proline  (cytosol)

350. ijo1366_ECOLI_502_GLNS
   ATP + L-Glutamate + NH3 → ADP + Phosphate + L-Glutamine + H+  (cytosol)

351. ijo1366_ECOLI_819_IG3PS
   L-Glutamine + prlp → L-Glutamate + H+ + eig3p + aicar  (cytosol)

352. ijo1366_ECOLI_463_GLUCYS
   ATP + L-Glutamate + L-Cysteine → ADP + Phosphate + H+ + glucys  (cytosol)

353. ijo1366_ECOLI_729_IGPDH
   eig3p → H2O + imacp  (cytosol)

354. ijo1366_ECOLI_73_ADSL2r
   25aics ⇌ fum + aicar  (cytosol)

355. ijo1366_ECOLI_671_ADSL1r
   dcamp ⇌ AMP + fum  (cytosol)

356. ijo1366_ECOLI_773_FRD2
   fum + Menaquinol → Succinate + mql7  (cytosol)

357. ijo1366_ECOLI_1130_SUCDi
   Succinate + Q → fum + QH2  (cytosol)

358. ijo1366_ECOLI_143_FRD3
   2-Demethylmenaquinol 8 + fum → Succinate + 2dmmq8  (cytosol)

359. 5-hydroxymethyluracil,2-oxoglutarate:oxygen oxidoreductase (R08610)
   O2 + 2-Oxoglutarate + 5-Hydroxymethyluracil ⇌ H2O + CO2 + Succinate + 5-Formyluracil  (cytosol)

360. ijo1366_ECOLI_140_NADPHQR4
   NADPH + H+ + 2dmmq8 → 2-Demethylmenaquinol 8 + NADP  (cytosol)

361. Fumarate dependent DHORD (ijo1366_DHORDfum)
   fum + dhor-S → Succinate + orot  (cytosol)

362. ijo1366_ECOLI_1114_ORPT
   PPi + orot5p ⇌ PRPP + orot  (cytosol)

363. ijo1366_ECOLI_527_NAMNPP
   H2O + ATP + PRPP + Niacin → ADP + Phosphate + PPi + Nicotinate ribonucleotide  (cytosol)

364. ijo1366_ECOLI_519_NNATr
   ATP + H+ + Nicotinate ribonucleotide ⇌ PPi + dnad  (cytosol)

365. ijo1366_ECOLI_472_NADS1
   ATP + dnad + NH3 → NAD + PPi + AMP + H+  (cytosol)

366. ijo1366_ECOLI_1054_HXPRT
   PRPP + HYXN → PPi + imp  (cytosol)

367. ijo1366_ECOLI_944_NTD11
   H2O + imp → Phosphate + ins  (cytosol)

368. ijo1366_ECOLI_946_IMPC
   H2O + imp ⇌ fprica  (cytosol)

369. ijo1366_ECOLI_945_IMPD
   H2O + NAD + imp → NADH + H+ + xmp  (cytosol)

370. ijo1366_ECOLI_548_ATPPRT
   ATP + PRPP → PPi + prbatp  (cytosol)

371. ijo1366_ECOLI_1009_PRATPP
   H2O + prbatp → PPi + H+ + prbamp  (cytosol)

372. ijo1366_ECOLI_1008_PRAMPC
   H2O + prbamp → prfp  (cytosol)

373. ijo1366_ECOLI_1126_PRMICI
   prfp ⇌ prlp  (cytosol)

374. ijo1366_ECOLI_33_NNDPR
   2 H+ + PRPP + quln → CO2 + PPi + Nicotinate ribonucleotide  (cytosol)

375. ijo1366_ECOLI_818_GLUPRT
   H2O + L-Glutamine + PRPP → PPi + L-Glutamate + 5-Phosphoribosylamine  (cytosol)

376. ijo1366_ECOLI_414_ANPRT
   anth + PRPP → PPi + pran  (cytosol)

377. ijo1366_ECOLI_1125_PRAIi
   pran → 2cpr5p  (cytosol)

378. ijo1366_ECOLI_125_IGPS
   H+ + 2cpr5p → H2O + CO2 + 3ig3p  (cytosol)

379. ijo1366_ECOLI_218_TRPS1
   L-Serine + 3ig3p → H2O + L-Tryptophan + DL-Glyceraldehyde 3-phosphate  (cytosol)

380. ijo1366_ECOLI_1028_TRPAS2
   H2O + L-Tryptophan ⇌ Pyruvate + indole + NH3  (cytosol)

381. ijo1366_ECOLI_776_DXPS
   Pyruvate + H+ + DL-Glyceraldehyde 3-phosphate → CO2 + dxyl5p  (cytosol)

382. ECOLI_462_THZPSN
   ATP + L-Tyrosine + L-Cysteine + dxyl5p → 4hba + H2O + CO2 + PPi + AMP + L-Alanine + H+ + 4mpetz  (cytosol)

383. ijo1366_ECOLI_152_TMPPP
   H+ + 4mpetz + 2mahmp → PPi + thmmp  (cytosol)

384. ijo1366_ECOLI_564_TMPK
   ATP + thmmp → ADP + TPP  (cytosol)

385. D-Sedoheptulose-7-phosphate:thiamin diphosphate (R06863)
   TPP + s7p ⇌ H+ + ribose-5-phosphate + 2-(1,2-Dihydroxyethyl)-TPP  (cytosol)

386. ijo1366_ECOLI_1133_RPI
   ribose-5-phosphate ⇌ ru5p-D  (cytosol)

387. ijo1366_ECOLI_1137_DB4PS
   ru5p-D → for + H+ + db4p  (cytosol)

388. ijo1366_ECOLI_261_RBFSa
   4r5au + db4p → 2 H2O + Phosphate + dmlz  (cytosol)

389. ijo1366_ECOLI_19_RBFSb
   2 dmlz → Riboflavin + 4r5au  (cytosol)

390. ijo1366_ECOLI_557_RBFK
   ATP + Riboflavin → ADP + fmn + H+  (cytosol)

391. ijo1366_ECOLI_486_FMNAT
   ATP + fmn + H+ → PPi + FAD  (cytosol)

392. ijo1366_ECOLI_894_FLVRx
   NADH + H+ + Riboflavin → NAD + rbflvrd  (cytosol)

393. ECOLI_27_FEOXAMR3
   rbflvrd + 2 Generic ferrioxamine-Fe-III → 2 Fe2+ + 2 H+ + Riboflavin + 2 feoxam-un  (cytosol)

394. ijo1366_ECOLI_755_SHCHF
   Fe2+ + scl → 3 H+ + Siroheme  (cytosol)

395. ISC [2Fe-2S] Synthesis II (ijo1366_I2FE2SS2)
   2 Fe2+ + fadh2 + 2 IscS with bound sulfur + IscU with bound [2Fe-2S] cluster → FAD + 6 H+ + 2 IscS sulfur acceptor protein + IscU with two bound [2Fe-2S] clusters  (cytosol)

396. ISC [4Fe-4S] Reduction (ijo1366_I4FE4SR)
   2 H+ + fadh2 + IscU with two bound [2Fe-2S] clusters → FAD + IscU with bound [4Fe-4S] cluster  (cytosol)

397. ISC [4Fe-4S] Transfer (ijo1366_I4FE4ST)
   4 H+ + IscU with bound [4Fe-4S] cluster → [4Fe-4S] iron-sulfur cluster + IscU scaffold protein  (cytosol)

398. Fe(III)hydroxamate reductase (ijo1366_FE3HOXR3)
   rbflvrd + 2 fe3hox → 2 Fe2+ + 2 H+ + Riboflavin + 2 fe3hox-un  (cytosol)

399. ijo1366_ECOLI_1139_RPE
   ru5p-D ⇌ D-Xylulose5-phosphate  (cytosol)

400. Transketolase (ijo1366_TKT1)
   ribose-5-phosphate + D-Xylulose5-phosphate ⇌ DL-Glyceraldehyde 3-phosphate + s7p  (cytosol)

401. ijo1366_ECOLI_689_TPI
   Glycerone-phosphate ⇌ DL-Glyceraldehyde 3-phosphate  (cytosol)

402. D-xylulose-5-phosphate:thiamin diphosphate (R06861)
   TPP + D-Xylulose5-phosphate ⇌ H+ + Glyceraldehyde3-phosphate + 2-(1,2-Dihydroxyethyl)-TPP  (cytosol)

403. sn-glycerol-3-phosphate:NADP+ 1-oxidoreductase (R00845)
   NADP + Glycerol-3-phosphate ⇌ NADPH + H+ + Glyceraldehyde3-phosphate  (cytosol)

404. ADP:D-ribose-5-phosphate adenylyltransferase (R01052)
   ADP + ribose-5-phosphate ⇌ Phosphate + adprib  (cytosol)

405. ijo1366_ECOLI_1024_TDP
   H2O + TPP → Phosphate + H+ + thmmp  (cytosol)

406. ijo1366_ECOLI_724_DXPRIi
   NADPH + H+ + dxyl5p → NADP + 2me4p  (cytosol)

407. ijo1366_ECOLI_156_MEPCT
   CTP + H+ + 2me4p → PPi + 4c2me  (cytosol)

408. ijo1366_ECOLI_252_CDPMEK
   ATP + 4c2me → 2-phospho-4-(cytidine 5'-diphospho)-2-C-methyl-D-erythritol + ADP + H+  (cytosol)

409. ijo1366_ECOLI_171_MECDPS
   2-phospho-4-(cytidine 5'-diphospho)-2-C-methyl-D-erythritol → CMP + 2mecdp  (cytosol)

410. 2C-methyl-D-erythritol 2,4 cyclodiphosphate dehydratase (ijo1366_MECDPDH5)
   H+ + 2 flxr + 2mecdp → H2O + 2 flxso + h2mb4p  (cytosol)

411. ECOLI_758_FLDR
   NADPH + H+ + flxso → NADP + flxr  (cytosol)

412. Ribonucleoside-triphosphate reductase (UTP) (flavodoxin) (ijo1366_RNTR4c2)
   UTP + 2 H+ + 2 flxr → H2O + dutp + 2 flxso  (cytosol)

413. ijo1366_ECOLI_477_NDPK6
   ATP + dudp ⇌ ADP + dutp  (cytosol)

414. Pyruvate synthase (ijo1366_POR5)
   CoA + Pyruvate + 2 flxso ⇌ CO2 + Acetyl-CoA + H+ + 2 flxr  (cytosol)

415. ijo1366_ECOLI_296_G1PACT
   Acetyl-CoA + gam1p → CoA + H+ + acgam1p  (cytosol)

416. ijo1366_ECOLI_314_UAGDP
   UTP + H+ + acgam1p → PPi + uacgam  (cytosol)

417. ijo1366_ECOLI_1119_UAGCVT
   uacgam + Phosphoenolpyruvate → Phosphate + uaccg  (cytosol)

418. ijo1366_ECOLI_920_UAPGR
   NADPH + H+ + uaccg → NADP + uamr  (cytosol)

419. ijo1366_ECOLI_1071_UM4PL
   ATP + uamr + L-alanine-D-glutamate-meso-2,6-diaminoheptanedioate-D-alanine → ADP + Phosphate + H+ + um4p  (cytosol)

420. ijo1366_ECOLI_289_ACALD
   NAD + CoA + Acetaldehyde ⇌ NADH + Acetyl-CoA + H+  (cytosol)

421. ijo1366_ECOLI_219_IPPS
   H2O + Acetyl-CoA + 3mob → CoA + H+ + 3c3hmp  (cytosol)

422. ijo1366_ECOLI_150_IPPMIb
   H2O + 2ippm ⇌ 3c3hmp  (cytosol)

423. Acetyl-CoA C-acyltransferase (butanoyl-CoA) (r) (ijo1366_ACACT2r)
   Acetyl-CoA + btcoa ⇌ CoA + 3ohcoa  (cytosol)

424. ijo1366_ECOLI_293_ACCOAC
   ATP + Acetyl-CoA + hco3 → ADP + Phosphate + H+ + Malonyl-CoA  (cytosol)

425. Acetyl-CoA C-acyltransferase (hexanoyl-CoA) (r) (ijo1366_ACACT3r)
   Acetyl-CoA + hxcoa ⇌ CoA + 3oocoa  (cytosol)

426. ECOLI_234_KAT3
   CoA + 3oocoa → Acetyl-CoA + hxcoa  (cytosol)

427. ijo1366_ECOLI_303_HXCT
   Acetyl-CoA + hxa → Acetate + hxcoa  (cytosol)

428. ijo1366_ECOLI_302_CS
   H2O + Acetyl-CoA + Oxaloacetate → CoA + H+ + Citrate  (cytosol)

429. Acetyl-CoA C-acyltransferase (dodecanoyl-CoA) (r) (ijo1366_ACACT6r)
   Acetyl-CoA + ddcacoa ⇌ CoA + 3otdcoa  (cytosol)

430. ijo1366_ECOLI_295_TDPADGAT
   Acetyl-CoA + dtdp4addg → CoA + H+ + DTDP-4-acetamido-4,6-dideoxy-D-galactose  (cytosol)

431. ijo1366_ECOLI_711_AADDGT
   DTDP-4-acetamido-4,6-dideoxy-D-galactose + Undecaprenyl-diphospho-N-acetylglucosamine-N-acetylmannosaminuronate → H+ + dTDP + Undecaprenyl-diphospho N-acetylglucosamine-N-acetylmannosaminuronate-N-acetamido-4,6-dideoxy-D-galactose  (cytosol)

432. ijo1366_ECOLI_475_NDPK4
   ATP + dTDP ⇌ ADP + TTP  (cytosol)

433. dTTP:alpha-D-galactose-1-phosphate thymidylyltransferase (R02329)
   gal1p + TTP ⇌ PPi + dTDP-galactose  (cytosol)

434. dTDP-D-galactose:NAD+ 6-oxidoreductase (R03826)
   H2O + 2 NAD + dTDP-galactose ⇌ 2 NADH + 2 H+ + dTDP-D-galacturonate  (cytosol)

435. ijo1366_ECOLI_476_DTMPK
   ATP + dtmp ⇌ ADP + dTDP  (cytosol)

436. ijo1366_ECOLI_305_PTAr
   Phosphate + Acetyl-CoA ⇌ CoA + actp  (cytosol)

437. 3-hydroxyacyl-CoA dehydrogenase (3-oxooctanoyl-CoA) (ijo1366_HACD3)
   NADH + H+ + 3oocoa ⇌ NAD + 3hocoa  (cytosol)

438. ECOLI_485_RNTR1c
   ATP + flxr → H2O + dATP + flxso  (cytosol)

439. dATP:D-hexose 6-phosphotransferase (R01965)
   dATP + gam ⇌ dadp + gam6p  (cytosol)

440. dATP:D-hexose 6-phosphotransferase (R01330)
   dATP + man ⇌ dadp + man6p  (cytosol)

441. ijo1366_ECOLI_795_PGAMT
   gam1p ⇌ gam6p  (cytosol)

442. ijo1366_ECOLI_665_DATPHs
   H2O + H+ + dATP → NH3 + ditp  (cytosol)

443. Ribonucleoside-triphosphate reductase (CTP) (flavodoxin) (ijo1366_RNTR3c2)
   CTP + 2 H+ + 2 flxr → H2O + dCTP + 2 flxso  (cytosol)

444. Ribonucleoside-triphosphate reductase (GTP) (flavodoxin) (ijo1366_RNTR2c2)
   GTP + 2 H+ + 2 flxr → H2O + dGTP + 2 flxso  (cytosol)

445. ijo1366_R01856
   H2O + dGTP → Deoxyguanosine + Triphosphate  (cytosol)

446. Inorganic triphosphatase (ijo1366_PPA2)
   H2O + Triphosphate → Phosphate + PPi + H+  (cytosol)

447. ijo1366_ECOLI_871_DMPPS
   NADH + H+ + h2mb4p → H2O + NAD + dmpp  (cytosol)

448. ijo1366_ECOLI_1061_IPDDI
   ipdp ⇌ dmpp  (cytosol)

449. ijo1366_ECOLI_707_DMATT
   ipdp + dmpp → PPi + Geranyldiphosphate  (cytosol)

450. ijo1366_ECOLI_725_PDX5PS
   NAD + 4-(Phosphonooxy)-threonine + dxyl5p → 2 H2O + NADH + Phosphate + CO2 + H+ + pdx5p  (cytosol)

451. ijo1366_ECOLI_1101_PDX5PO2
   NAD + pdx5p → NADH + Pyridoxal phosphate + H+  (cytosol)

452. ijo1366_ECOLI_1013_PYDXPP
   H2O + Pyridoxal phosphate → Phosphate + pydx  (cytosol)

453. ijo1366_ECOLI_445_DHDPS
   Pyruvate + aspsa → 2 H2O + H+ + 23dhdp  (cytosol)

454. (S)-2-Acetolactate pyruvate-lyase (carboxylating) (R04672)
   Pyruvate + 2-Hydroxyethyl-ThPP → TPP + alac-S  (cytosol)

455. ijo1366_ECOLI_70_KARA1
   NADP + 23dhmb ⇌ NADPH + H+ + alac-S  (cytosol)

456. ijo1366_ECOLI_159_ACHBS
   Pyruvate + H+ + 2-Oxobutyrate → CO2 + 2ahbut  (cytosol)

457. ijo1366_ECOLI_123_KARA2
   NADPH + H+ + 2ahbut ⇌ NADP + 23dhmp  (cytosol)

458. ijo1366_ECOLI_71_DHAD2
   23dhmp → H2O + 3mop  (cytosol)

459. ijo1366_ECOLI_1064_LDH_D
   NAD + lac-D ⇌ NADH + Pyruvate + H+  (cytosol)

460. 3-Deoxy-D-manno-octulosonate D-arabinose-lyase (R01576)
   KDO ⇌ Pyruvate + D-Arabinose  (cytosol)

461. L-Tryptophan:NAD+ oxidoreductase (deaminating) (R00675)
   H2O + NAD + L-Tryptophan ⇌ NADH + NH3 + H+ + Indolepyruvate  (cytosol)

462. (S)-dihydroorotate:NADP+ oxidoreductase (R01866)
   NADP + dhor-S ⇌ NADPH + H+ + orot  (cytosol)

463. ijo1366_ECOLI_426_ARGSL
   argsuc ⇌ L-Arginine + fum  (cytosol)

464. ijo1366_ECOLI_772_FUM
   H2O + fum ⇌ L-Malate  (cytosol)

465. ijo1366_ECOLI_433_ASNS1
   H2O + ATP + L-Aspartate + L-Glutamine → PPi + AMP + L-Glutamate + H+ + L-Asparagine  (cytosol)

466. ijo1366_ECOLI_734_GF6PTA
   L-Glutamine + D-fructose-6-phosphate → L-Glutamate + gam6p  (cytosol)

467. ijo1366_ECOLI_497_CTPS2
   H2O + ATP + L-Glutamine + UTP → ADP + Phosphate + L-Glutamate + CTP + 2 H+  (cytosol)

468. ijo1366_ECOLI_650_KDOCT2
   CTP + KDO → PPi + ckdo  (cytosol)

469. ijo1366_ECOLI_259_PPNCL2
   CTP + L-Cysteine + 4-phosphopantothenate → PPi + CMP + H+ + (R)-4'-Phosphopantothenoyl-L-cysteine  (cytosol)

470. ijo1366_ECOLI_260_PPCDC
   H+ + (R)-4'-Phosphopantothenoyl-L-cysteine → CO2 + pan4p  (cytosol)

471. ijo1366_ECOLI_312_AGPR
   NADP + Phosphate + acg5sa ⇌ NADPH + H+ + acg5p  (cytosol)

472. ijo1366_ECOLI_617_CHRPL
   chor → Pyruvate + 4hbz  (cytosol)

473. ijo1366_ECOLI_255_HBZOPT
   4hbz + octdp → PPi + 3ophb  (cytosol)

474. ijo1366_ECOLI_239_OPHBDC
   H+ + 3ophb → CO2 + 2-Octaprenylphenol  (cytosol)

475. ijo1366_ECOLI_169_OPHHX
   0.5 O2 + 2-Octaprenylphenol → 2-Octaprenyl-6-hydroxyphenol  (cytosol)